glycaerobicNH4 (SBRG/MetPath): Transport, Inner Membrane (part 1 of 2)
Organism: Escherichia coli str. K-12 substr. MG1655
332 reactions and 248 genes.

reaction | equation | compartment | EC | gene rule | PMID
12DGR120tipp: 1,2 diacylglycerol transport via flipping (periplasm to cytoplasm, n-C12:0) | 1,2-Diacyl-sn-glycerol (didodecanoyl, n-C12:0) [periplasm] => 1,2-Diacyl-sn-glycerol (didodecanoyl, n-C12:0) [cytosol] | several | - | - | -
12DGR140tipp: 1,2 diacylglycerol transport via flipping (periplasm to cytoplasm, n-C14:0) | 1,2-Diacyl-sn-glycerol (ditetradecanoyl, n-C14:0) [periplasm] => 1,2-Diacyl-sn-glycerol (ditetradecanoyl, n-C14:0) [cytosol] | several | - | - | -
12DGR141tipp: 1,2 diacylglycerol transport via flipping (periplasm to cytoplasm, n-C14:1) | 1,2-Diacyl-sn-glycerol (ditetradec-7-enoyl, n-C14:1) [periplasm] => 1,2-Diacyl-sn-glycerol (ditetradec-7-enoyl, n-C14:1) [cytosol] | several | - | - | -
12DGR160tipp: 1,2 diacylglycerol transport via flipping (periplasm to cytoplasm, n-C16:0) | 1,2-Diacyl-sn-glycerol (dihexadecanoyl, n-C16:0) [periplasm] => 1,2-Diacyl-sn-glycerol (dihexadecanoyl, n-C16:0) [cytosol] | several | - | - | -
12DGR161tipp: 1,2 diacylglycerol transport via flipping (periplasm to cytoplasm, n-C16:1) | 1,2-Diacyl-sn-glycerol (dihexadec-9-enoyl, n-C16:1) [periplasm] => 1,2-Diacyl-sn-glycerol (dihexadec-9-enoyl, n-C16:1) [cytosol] | several | - | - | -
12DGR180tipp: 1,2 diacylglycerol transport via flipping (periplasm to cytoplasm, n-C18:0) | 1,2-Diacyl-sn-glycerol (dioctadecanoyl, n-C18:0) [periplasm] => 1,2-Diacyl-sn-glycerol (dioctadecanoyl, n-C18:0) [cytosol] | several | - | - | -
12DGR181tipp: 1,2 diacylglycerol transport via flipping (periplasm to cytoplasm, n-C18:1) | 1,2-Diacyl-sn-glycerol (dioctadec-11-enoyl, n-C18:1) [periplasm] => 1,2-Diacyl-sn-glycerol (dioctadec-11-enoyl, n-C18:1) [cytosol] | several | - | - | -
12PPDRtpp: (R)-Propane-1,2-diol facilitated transport (periplasm) | (R)-Propane-1,2-diol [periplasm] <=> (R)-Propane-1,2-diol [cytosol] | several | - | - | -
12PPDStpp: (S)-Propane-1,2-diol facilitated transport (periplasm) | (S)-Propane-1,2-diol [periplasm] <=> (S)-Propane-1,2-diol [cytosol] | several | - | - | -
14GLUCANabcpp: 1,4-alpha-D-glucan transport via ABC system (periplasm) | ATP [cytosol] + H2O [cytosol] + 1,4-alpha-D-glucan [periplasm] => 1,4-alpha-D-glucan [cytosol] + ADP [cytosol] + H+ [cytosol] + Phosphate [cytosol] | several | - | malE and malF and malG and malK | -
23DAPPAt2pp: 2,3-diaminopropionate transport in via proton symport | 2,3-diaminopropionate [periplasm] + H+ [periplasm] => 2,3-diaminopropionate [cytosol] + H+ [cytosol] | several | - | - | -
2AGPA120tipp: 2-Acyl-sn-glycero-3-phosphatidate (n-C12:0) transporter via facilitated diffusion (periplasm) | 2-dodecanoyl-sn-glycerol 3-phosphate [periplasm] => 2-dodecanoyl-sn-glycerol 3-phosphate [cytosol] | several | - | lplT | -
2AGPA140tipp: 2-Acyl-sn-glycero-3-phosphatidate (n-C14:0) transporter via facilitated diffusion (periplasm) | 2-tetradecanoyl-sn-glycerol 3-phosphate [periplasm] => 2-tetradecanoyl-sn-glycerol 3-phosphate [cytosol] | several | - | lplT | -
2AGPA141tipp: 2-Acyl-sn-glycero-3-phosphatidate (n-C14:1) transporter via facilitated diffusion (periplasm) | 2-tetradec-7-enoyl-sn-glycerol 3-phosphate [periplasm] => 2-tetradec-7-enoyl-sn-glycerol 3-phosphate [cytosol] | several | - | lplT | -
2AGPA160tipp: 2-Acyl-sn-glycero-3-phosphatidate (n-C16:0) transporter via facilitated diffusion (periplasm) | 2-hexadecanoyl-sn-glycerol 3-phosphate [periplasm] => 2-hexadecanoyl-sn-glycerol 3-phosphate [cytosol] | several | - | lplT | -
2AGPA161tipp: 2-Acyl-sn-glycero-3-phosphatidate (n-C16:1) transporter via facilitated diffusion (periplasm) | 2-hexadec-9-enoyl-sn-glycerol 3-phosphate [periplasm] => 2-hexadec-9-enoyl-sn-glycerol 3-phosphate [cytosol] | several | - | lplT | -
2AGPA180tipp: 2-Acyl-sn-glycero-3-phosphatidate (n-C18:0) transporter via facilitated diffusion (periplasm) | 2-octadecanoyl-sn-glycerol 3-phosphate [periplasm] => 2-octadecanoyl-sn-glycerol 3-phosphate [cytosol] | several | - | lplT | -
2AGPA181tipp: 2-Acyl-sn-glycero-3-phosphatidate (n-C18:1) transporter via facilitated diffusion (periplasm) | 2-octadec-11-enoyl-sn-glycerol 3-phosphate [periplasm] => 2-octadec-11-enoyl-sn-glycerol 3-phosphate [cytosol] | several | - | lplT | -
2AGPE120tipp: 2-Acyl-sn-glycero-3-phosphoethanolamine (n-C12:0) transporter via facilitated diffusion (periplasm) | 2-Acyl-sn-glycero-3-phosphoethanolamine (n-C12:0) [periplasm] => 2-Acyl-sn-glycero-3-phosphoethanolamine (n-C12:0) [cytosol] | several | - | lplT | -
2AGPE140tipp: 2-Acyl-sn-glycero-3-phosphoethanolamine (n-C14:0) transporter via facilitated diffusion (periplasm) | 2-Acyl-sn-glycero-3-phosphoethanolamine (n-C14:0) [periplasm] => 2-Acyl-sn-glycero-3-phosphoethanolamine (n-C14:0) [cytosol] | several | - | lplT | -
2AGPE141tipp: 2-Acyl-sn-glycero-3-phosphoethanolamine (n-C14:1) transporter via facilitated diffusion (periplasm) | 2-Acyl-sn-glycero-3-phosphoethanolamine (n-C14:1) [periplasm] => 2-Acyl-sn-glycero-3-phosphoethanolamine (n-C14:1) [cytosol] | several | - | lplT | -
2AGPE160tipp: 2-Acyl-sn-glycero-3-phosphoethanolamine (n-C16:0) transporter via facilitated diffusion (periplasm) | 2-Acyl-sn-glycero-3-phosphoethanolamine (n-C16:0) [periplasm] => 2-Acyl-sn-glycero-3-phosphoethanolamine (n-C16:0) [cytosol] | several | - | lplT | -
2AGPE161tipp: 2-Acyl-sn-glycero-3-phosphoethanolamine (n-C16:1) transporter via facilitated diffusion (periplasm) | 2-Acyl-sn-glycero-3-phosphoethanolamine (n-C16:1) [periplasm] => 2-Acyl-sn-glycero-3-phosphoethanolamine (n-C16:1) [cytosol] | several | - | lplT | -
2AGPE180tipp: 2-Acyl-sn-glycero-3-phosphoethanolamine (n-C18:0) transporter via facilitated diffusion (periplasm) | 2-Acyl-sn-glycero-3-phosphoethanolamine (n-C18:0) [periplasm] => 2-Acyl-sn-glycero-3-phosphoethanolamine (n-C18:0) [cytosol] | several | - | lplT | -
2AGPE181tipp: 2-Acyl-sn-glycero-3-phosphoethanolamine (n-C18:1) transporter via facilitated diffusion (periplasm) | 2-Acyl-sn-glycero-3-phosphoethanolamine (n-C18:1) [periplasm] => 2-Acyl-sn-glycero-3-phosphoethanolamine (n-C18:1) [cytosol] | several | - | lplT | -
2AGPG120tipp: 2-Acyl-sn-glycero-3-phosphoglycerol (n-C12:0) transporter via facilitated diffusion (periplasm) | 2-Acyl-sn-glycero-3-phosphoglycerol (n-C12:0) [periplasm] => 2-Acyl-sn-glycero-3-phosphoglycerol (n-C12:0) [cytosol] | several | - | lplT | -
2AGPG140tipp: 2-Acyl-sn-glycero-3-phosphoglycerol (n-C14:0) transporter via facilitated diffusion (periplasm) | 2-Acyl-sn-glycero-3-phosphoglycerol (n-C14:0) [periplasm] => 2-Acyl-sn-glycero-3-phosphoglycerol (n-C14:0) [cytosol] | several | - | lplT | -
2AGPG141tipp: 2-Acyl-sn-glycero-3-phosphoglycerol (n-C14:1) transporter via facilitated diffusion (periplasm) | 2-Acyl-sn-glycero-3-phosphoglycerol (n-C14:1) [periplasm] => 2-Acyl-sn-glycero-3-phosphoglycerol (n-C14:1) [cytosol] | several | - | lplT | -
2AGPG160tipp: 2-Acyl-sn-glycero-3-phosphoglycerol (n-C16:0) transporter via facilitated diffusion (periplasm) | 2-Acyl-sn-glycero-3-phosphoglycerol (n-C16:0) [periplasm] => 2-Acyl-sn-glycero-3-phosphoglycerol (n-C16:0) [cytosol] | several | - | lplT | -
2AGPG161tipp: 2-Acyl-sn-glycero-3-phosphoglycerol (n-C16:1) transporter via facilitated diffusion (periplasm) | 2-Acyl-sn-glycero-3-phosphoglycerol (n-C16:1) [periplasm] => 2-Acyl-sn-glycero-3-phosphoglycerol (n-C16:1) [cytosol] | several | - | lplT | -
2AGPG180tipp: 2-Acyl-sn-glycero-3-phosphoglycerol (n-C18:0) transporter via facilitated diffusion (periplasm) | 2-Acyl-sn-glycero-3-phosphoglycerol (n-C18:0) [periplasm] => 2-Acyl-sn-glycero-3-phosphoglycerol (n-C18:0) [cytosol] | several | - | lplT | -
2AGPG181tipp: 2-Acyl-sn-glycero-3-phosphoglycerol (n-C18:1) transporter via facilitated diffusion (periplasm) | 2-Acyl-sn-glycero-3-phosphoglycerol (n-C18:1) [periplasm] => 2-Acyl-sn-glycero-3-phosphoglycerol (n-C18:1) [cytosol] | several | - | lplT | -
3HPPtpp: 3-hydroxypropionate transport via proton symport (periplasm) | 3-Hydroxypropanoate [cytosol] + H+ [cytosol] => 3-Hydroxypropanoate [periplasm] + H+ [periplasm] | several | - | - | -
5DGLCNt2rpp: 5-Dehydro-D-gluconate transport via proton symport, reversible (periplasm) | 5-Dehydro-D-gluconate [periplasm] + H+ [periplasm] <=> 5-Dehydro-D-gluconate [cytosol] + H+ [cytosol] | several | - | idnT | -
5MTRtpp: 5-Methylthio-D-ribose transport via proton symport (periplasm) | 5-Methylthio-D-ribose [cytosol] + H+ [cytosol] => 5-Methylthio-D-ribose [periplasm] + H+ [periplasm] | several | - | - | -
ACACt2pp: Acetoacetate transport via proton symport  (periplasm) | Acetoacetate [periplasm] + H+ [periplasm] <=> Acetoacetate [cytosol] + H+ [cytosol] | several | - | atoE | -
ACALDtpp: Acetaldehyde reversible transport (periplasm) | Acetaldehyde [periplasm] <=> Acetaldehyde [cytosol] | several | - | none (spontaneous) | -
ACGAptspp: N-Acetyl-D-glucosamine transport via PEP:Pyr PTS  (periplasm) | Phosphoenolpyruvate [cytosol] + N-Acetyl-D-glucosamine [periplasm] => N-Acetyl-D-glucosamine 6-phosphate [cytosol] + Pyruvate [cytosol] | several | - | (crr and ptsG and ptsH and ptsI) or (nagE and ptsH and ptsI) | -
PYRt2rpp: Pyruvate reversible transport via proton symport (periplasm) | H+ [periplasm] + Pyruvate [periplasm] <=> H+ [cytosol] + Pyruvate [cytosol] | several | - | - | -
ACMANAptspp: N-acetyl-D-mannosamine transport via PTS  (periplasm) | Phosphoenolpyruvate [cytosol] + N-Acetyl-D-mannosamine [periplasm] => N-Acetyl-D-mannosamine 6-phosphate [cytosol] + Pyruvate [cytosol] | several | - | manX and manY and manZ and ptsH and ptsI | -
ACMUMptspp: N-acetylmuramate transport via PEP:Pyr PTS (periplasm) | Phosphoenolpyruvate [cytosol] + N-Acetylmuramate [periplasm] => N-acetylmuramate 6-phosphate [cytosol] + Pyruvate [cytosol] | several | - | crr and murP and ptsH and ptsI | -
ACNAMt2pp: N-acetylneuraminate proton symport (periplasm) | N-Acetylneuraminate [periplasm] + H+ [periplasm] => N-Acetylneuraminate [cytosol] + H+ [cytosol] | several | - | nanT | -
ACSERtpp: O-Acetyl-L-serine export via facilitated transport | O-Acetyl-L-serine [cytosol] => O-Acetyl-L-serine [periplasm] | several | - | eamB or eamA | -
ACt2rpp: Acetate reversible transport via proton symport (periplasm) | Acetate [periplasm] + H+ [periplasm] <=> Acetate [cytosol] + H+ [cytosol] | several | - | - | -
ACt4pp: Na+/Acetate symport (periplasm) | Acetate [periplasm] + Sodium [periplasm] => Acetate [cytosol] + Sodium [cytosol] | several | - | actP | -
ADEt2rpp: Adenine transport via proton symport (reversible) (periplasm) | Adenine [periplasm] + H+ [periplasm] <=> Adenine [cytosol] + H+ [cytosol] | several | - | xanP or adeP | -
ADNt2pp_copy1: Adenosine transport in via proton symport (periplasm) | Adenosine [periplasm] + H+ [periplasm] => Adenosine [cytosol] + H+ [cytosol] | several | - | nupG or nupC | -
ADNt2pp_copy2: Adenosine transport in via proton symport (periplasm) | Adenosine [periplasm] + H+ [periplasm] <=> Adenosine [cytosol] + H+ [cytosol] | several | - | xapB | -
ADOCBLabcpp: Adenosylcobalamin transport via ABC system (periplasm) | ATP [cytosol] + H2O [cytosol] + Adenosylcobalamin [periplasm] => Adenosylcobalamin [cytosol] + ADP [cytosol] + H+ [cytosol] + Phosphate [cytosol] | several | - | btuC and btuD and btuF | -
AKGt2rpp: 2-oxoglutarate reversible transport via symport (periplasm) | 2-Oxoglutarate [periplasm] + H+ [periplasm] <=> 2-Oxoglutarate [cytosol] + H+ [cytosol] | several | - | kgtP | -
ALAALAabcpp: D-alanyl-D-alanine (DalaDala) transport via ABC system (periplasm) | ATP [cytosol] + H2O [cytosol] + D-Alanyl-D-alanine [periplasm] => ADP [cytosol] + D-Alanyl-D-alanine [cytosol] + H+ [cytosol] + Phosphate [cytosol] | several | - | (ddpA and ddpB and ddpC and ddpD and ddpF) or (dppA and dppB and dppC and dppD and dppF) | -
ALAabcpp: L-alanine transport via ABC system (periplasm) | ATP [cytosol] + H2O [cytosol] + L-Alanine [periplasm] => ADP [cytosol] + L-Alanine [cytosol] + H+ [cytosol] + Phosphate [cytosol] | several | - | livF and livG and livH and livJ and livM | -
ALAt2pp_copy2: L-alanine transport in via proton symport (periplasm) | L-Alanine [periplasm] + H+ [periplasm] <=> L-Alanine [cytosol] + H+ [cytosol] | several | - | - | -
ALAt2pp_copy1: L-alanine transport in via proton symport (periplasm) | L-Alanine [periplasm] + H+ [periplasm] => L-Alanine [cytosol] + H+ [cytosol] | several | - | cycA | -
ALAt4pp: L-alanine transport in via sodium symport (periplasm) | L-Alanine [periplasm] + Sodium [periplasm] => L-Alanine [cytosol] + Sodium [cytosol] | several | - | yaaJ | -
ALLTNt2rpp: Allantoin transport in via proton symport (periplasm) | Allantoin [periplasm] + H+ [periplasm] <=> Allantoin [cytosol] + H+ [cytosol] | several | - | allW | -
ALLabcpp: D-allose transport via ABC system (periplasm) | ATP [cytosol] + H2O [cytosol] + D-Allose [periplasm] => ADP [cytosol] + D-Allose [cytosol] + H+ [cytosol] + Phosphate [cytosol] | several | - | alsA and alsB and alsC | -
ARBTNabcpp: Aerobactin transport via ABC system (periplasm) | ATP [cytosol] + H2O [cytosol] + Aerobactin [periplasm] => ADP [cytosol] + Aerobactin [cytosol] + H+ [cytosol] + Phosphate [cytosol] | several | - | fhuB and fhuC and fhuD | -
ARBTptspp: Arbutin transport via PEP:Pyr PTS (periplasm) | Phosphoenolpyruvate [cytosol] + Arbutin [periplasm] => Arbutin 6-phosphate [cytosol] + Pyruvate [cytosol] | several | - | (bglF and ptsH and ptsI) or (ascF and ptsH and ptsI) | -
ASCBptspp: L-ascorbate transport via PEP:Pyr PTS (periplasm) | Phosphoenolpyruvate [cytosol] + L-Ascorbate [periplasm] => L-ascorbate-6-phosphate [cytosol] + Pyruvate [cytosol] | several | - | ptsH and ptsI and ulaC and ulaB and ulaA | -
ASNabcpp: L-asparagine transport via ABC system (periplasm) | ATP [cytosol] + H2O [cytosol] + L-Asparagine [periplasm] => ADP [cytosol] + L-Asparagine [cytosol] + H+ [cytosol] + Phosphate [cytosol] | several | - | - | -
ASNt2rpp: L-asparagine reversible transport via proton symport (periplasm) | L-Asparagine [periplasm] + H+ [periplasm] <=> L-Asparagine [cytosol] + H+ [cytosol] | several | - | ansP | -
ASO3t8pp: Arsenite efflux via ATP hydrolysis (periplasm) | Arsenite [cytosol] + ATP [cytosol] + H2O [cytosol] => ADP [cytosol] + H+ [cytosol] + Phosphate [cytosol] + Arsenite [periplasm] | several | 3.6.3.16 | arsB | -
ASPabcpp: L-aspartate transport via ABC system (periplasm) | ATP [cytosol] + H2O [cytosol] + L-Aspartate [periplasm] => ADP [cytosol] + L-Aspartate [cytosol] + H+ [cytosol] + Phosphate [cytosol] | several | 3.6.3.21 | gltI and gltJ and gltK and gltL | -
ASPt2pp_copy2: L-aspartate transport in via proton symport (periplasm) | L-Aspartate [periplasm] + H+ [periplasm] <=> L-Aspartate [cytosol] + H+ [cytosol] | several | - | - | -
ASPt2_2pp: Aspartate transport via proton symport (2 H) (periplasm) | L-Aspartate [periplasm] + 2 H+ [periplasm] => L-Aspartate [cytosol] + 2 H+ [cytosol] | several | - | dctA | -
ASPt2_3pp: L-asparate transport via proton symport (3 H) (periplasm) | L-Aspartate [periplasm] + 3 H+ [periplasm] => L-Aspartate [cytosol] + 3 H+ [cytosol] | several | - | dcuA or dcuB | -
ASPt2pp_copy1: L-aspartate transport in via proton symport (periplasm) | L-Aspartate [periplasm] + H+ [periplasm] => L-Aspartate [cytosol] + H+ [cytosol] | several | - | gltP | -
BALAt2pp: Beta-alanine transport in via proton symport (periplasm) | Beta-Alanine [periplasm] + H+ [periplasm] => Beta-Alanine [cytosol] + H+ [cytosol] | several | - | cycA | -
BTNt2ipp: Biotin transport via proton symport (periplasm) | Biotin [periplasm] + H+ [periplasm] => Biotin [cytosol] + H+ [cytosol] | several | - | - | -
BUTSO3abcpp: Butanesulfonate transport via ABC system (periplasm) | ATP [cytosol] + H2O [cytosol] + Butanesulfonate [periplasm] => ADP [cytosol] + Butanesulfonate [cytosol] + H+ [cytosol] + Phosphate [cytosol] | several | - | (ssuA and ssuB and ssuC) or (tauA and tauB and tauC) | -
BUTt2rpp: Butyrate transport via proton symport, reversible (periplasm) | Butyrate (n-C4:0) [periplasm] + H+ [periplasm] <=> Butyrate (n-C4:0) [cytosol] + H+ [cytosol] | several | - | atoE | -
CBIuabcpp: Cobinamide transport via ABC system (uptake, periplasm) | ATP [cytosol] + H2O [cytosol] + Cobinamide [periplasm] => ADP [cytosol] + Cobinamide [cytosol] + H+ [cytosol] + Phosphate [cytosol] | several | 3.6.3.33 | btuC and btuD and btuF | -
CBL1abcpp: Cob(1)alamin transport via ABC system (periplasm) | ATP [cytosol] + H2O [cytosol] + Cob(I)alamin [periplasm] => ADP [cytosol] + Cob(I)alamin [cytosol] + H+ [cytosol] + Phosphate [cytosol] | several | 3.6.3.33 | btuC and btuD and btuF | -
CGLYabcpp: L-Cysteinylglycine (Cys-Gly) transport via ABC system (periplasm) | ATP [cytosol] + H2O [cytosol] + Cys-Gly [periplasm] => ADP [cytosol] + Cys-Gly [cytosol] + H+ [cytosol] + Phosphate [cytosol] | several | - | dppA and dppB and dppC and dppD and dppF | -
CHLabcpp: Choline transport via ABC system (periplasm) | ATP [cytosol] + H2O [cytosol] + Choline [periplasm] => ADP [cytosol] + Choline [cytosol] + H+ [cytosol] + Phosphate [cytosol] | several | - | yehW and yehX and yehY and osmF | -
CHLt2pp: Choline transport via proton symport (periplasm) | Choline [periplasm] + H+ [periplasm] => Choline [cytosol] + H+ [cytosol] | several | - | betT or yeaV | -
CHTBSptspp: Chitobiose transport via PEP:Pyr PTS (periplasm) | Phosphoenolpyruvate [cytosol] + N,N'-diacetylchitobiose [periplasm] => Diacetylchitobiose-6-phosphate [cytosol] + Pyruvate [cytosol] | several | - | ptsI | -
CO2tpp: CO2 transporter via diffusion (periplasm) | CO2 [periplasm] <=> CO2 [cytosol] | several | - | none (spontaneous) | -
CPGNabcpp: Coprogen transport via ABC system (periplasm) | ATP [cytosol] + H2O [cytosol] + Coprogen [periplasm] => ADP [cytosol] + Coprogen [cytosol] + H+ [cytosol] + Phosphate [cytosol] | several | - | fhuB and fhuC and fhuD | -
CRNabcpp: L-carnitine transport via ABC system (periplasm) | ATP [cytosol] + H2O [cytosol] + L-Carnitine [periplasm] => ADP [cytosol] + L-Carnitine [cytosol] + H+ [cytosol] + Phosphate [cytosol] | several | - | proV and proW and proX | -
CRNt2rpp: L-carnitine outward transport (H+ antiport) | L-Carnitine [periplasm] + H+ [periplasm] <=> L-Carnitine [cytosol] + H+ [cytosol] | several | - | proP | -
CRNt7pp: Carnitine/butyrobetaine antiporter (periplasm) | Gamma-butyrobetaine [cytosol] + L-Carnitine [periplasm] => L-Carnitine [cytosol] + Gamma-butyrobetaine [periplasm] | several | - | caiT | -
CSNt2pp: Cytosine transport in via proton symport (periplasm) | Cytosine [periplasm] + H+ [periplasm] => Cytosine [cytosol] + H+ [cytosol] | several | - | codB | -
CTBTabcpp: Crotonobetaine transport via ABC system (periplasm) | ATP [cytosol] + H2O [cytosol] + Crotonobetaine [periplasm] => ADP [cytosol] + Crotonobetaine [cytosol] + H+ [cytosol] + Phosphate [cytosol] | several | - | proV and proW and proX | -
CTBTt2rpp: Cronobetaine outward transport (H+ antiport) | Crotonobetaine [periplasm] + H+ [periplasm] <=> Crotonobetaine [cytosol] + H+ [cytosol] | several | - | proP | -
CYNTt2pp: Cyanate transport via proton symport (periplasm) | Cyanate [periplasm] + H+ [periplasm] => Cyanate [cytosol] + H+ [cytosol] | several | - | cynX | -
CYSDabcpp: D-cysteine uptake via ABC system (periplasm) | ATP [cytosol] + H2O [cytosol] + D-Cysteine [periplasm] => ADP [cytosol] + D-Cysteine [cytosol] + H+ [cytosol] + Phosphate [cytosol] | several | - | - | -
CYTDt2pp_copy1: Cytidine transport in via proton symport (periplasm) | Cytidine [periplasm] + H+ [periplasm] => Cytidine [cytosol] + H+ [cytosol] | several | - | nupC or nupG | -
CYTDt2pp_copy2: Cytidine transport in via proton symport (periplasm) | Cytidine [periplasm] + H+ [periplasm] <=> Cytidine [cytosol] + H+ [cytosol] | several | - | xapB | -
D_LACt2pp: D-lactate transport via proton symport (periplasm) | H+ [periplasm] + D-Lactate [periplasm] <=> H+ [cytosol] + D-Lactate [cytosol] | several | - | lldP or glcA | -
DADNt2pp: Deoxyadenosine transport in via proton symport (periplasm) | Deoxyadenosine [periplasm] + H+ [periplasm] => Deoxyadenosine [cytosol] + H+ [cytosol] | several | - | nupG or nupC | -
DALAt2pp: D-alanine transport in via proton symport (periplasm) | D-Alanine [periplasm] + H+ [periplasm] => D-Alanine [cytosol] + H+ [cytosol] | several | - | cycA | -
DAPabcpp: M-diaminopimelic acid ABC transport (periplasm) | ATP [cytosol] + H2O [cytosol] + Meso-2,6-Diaminoheptanedioate [periplasm] => Meso-2,6-Diaminoheptanedioate [cytosol] + ADP [cytosol] + H+ [cytosol] + Phosphate [cytosol] | several | - | - | -
DCYTt2pp: Deoxycytidine transport in via proton symport (periplasm) | Deoxycytidine [periplasm] + H+ [periplasm] => Deoxycytidine [cytosol] + H+ [cytosol] | several | - | nupC or nupG | -
DDGLCNt2rpp: 2-dehydro-3-deoxy-D-gluconate transport via proton symport, reversible (periplasm) | 2-Dehydro-3-deoxy-D-gluconate [periplasm] + H+ [periplasm] <=> 2-Dehydro-3-deoxy-D-gluconate [cytosol] + H+ [cytosol] | several | - | kdgT | -
DGSNt2pp: Deoxyguanosine transport in via proton symport (periplasm) | Deoxyguanosine [periplasm] + H+ [periplasm] => Deoxyguanosine [cytosol] + H+ [cytosol] | several | - | nupG | -
DHAtpp: Dihydroxyacetone transport via facilitated diffusion (periplasm) | Dihydroxyacetone [periplasm] <=> Dihydroxyacetone [cytosol] | several | - | - | -
DINSt2pp: Deoxyinosine transport in via proton symport (periplasm) | Deoxyinosine [periplasm] + H+ [periplasm] => Deoxyinosine [cytosol] + H+ [cytosol] | several | - | nupG | -
DMSOtpp: Dimethyl sulfoxide transport via diffusion (periplasm) | Dimethyl sulfoxide [periplasm] <=> Dimethyl sulfoxide [cytosol] | several | - | none (spontaneous) | -
DSERt2pp: D-serine transport in via proton symport (periplasm) | H+ [periplasm] + D-Serine [periplasm] => H+ [cytosol] + D-Serine [cytosol] | several | - | cycA | -
DURIt2pp: Deoxyuridine transport in via proton symport (periplasm) | Deoxyuridine [periplasm] + H+ [periplasm] => Deoxyuridine [cytosol] + H+ [cytosol] | several | - | nupG or nupC | -
ETHAt2pp: Ethanolamine transport in via proton symport | Ethanolamine [periplasm] + H+ [periplasm] => Ethanolamine [cytosol] + H+ [cytosol] | several | - | - | -
ETHSO3abcpp: Ethanesulfonate transport via ABC system (periplasm) | ATP [cytosol] + H2O [cytosol] + Ethanesulfonate [periplasm] => ADP [cytosol] + Ethanesulfonate [cytosol] + H+ [cytosol] + Phosphate [cytosol] | several | - | ssuA and ssuB and ssuC | -
ETOHtrpp: Ethanol reversible transport via diffusion (periplasm) | Ethanol [periplasm] <=> Ethanol [cytosol] | several | - | none (spontaneous) | -
F6Pt6_2pp: Fructose-6-phosphate transport via phosphate antiport (periplasm) | 2 Phosphate [cytosol] + D-Fructose 6-phosphate [periplasm] => D-Fructose 6-phosphate [cytosol] + 2 Phosphate [periplasm] | several | - | uhpT | -
FALDtpp: Formaldehyde transport via diffusion (periplasm) | Formaldehyde [periplasm] <=> Formaldehyde [cytosol] | several | - | none (spontaneous) | -
FEENTERtpp: Enterochelin transport (secretion) | Enterochelin [cytosol] + H+ [periplasm] => H+ [cytosol] + Enterochelin [periplasm] | several | - | entS | -
FRULYSt2pp: Fructoselysine transport via proton symport (periplasm) | Fructoselysine [periplasm] + H+ [periplasm] => Fructoselysine [cytosol] + H+ [cytosol] | several | - | frlA | -
FRUURt2rpp: D-fructuronate transport via proton symport, reversible (periplasm) | D-Fructuronate [periplasm] + H+ [periplasm] <=> D-Fructuronate [cytosol] + H+ [cytosol] | several | - | gntP | -
FRUpts2pp: Fructose transport via PEP:Pyr PTS (f6p generating) (periplasm) | Phosphoenolpyruvate [cytosol] + D-Fructose [periplasm] => D-Fructose 6-phosphate [cytosol] + Pyruvate [cytosol] | several | - | manX and manY and manZ and ptsH and ptsI | -
FRUptspp: D-fructose transport via PEP:Pyr PTS (periplasm) | Phosphoenolpyruvate [cytosol] + D-Fructose [periplasm] => D-Fructose 1-phosphate [cytosol] + Pyruvate [cytosol] | several | - | fruA and fruB and ptsH and ptsI | -
FUCtpp: L-fucose transport via proton symport (periplasm) | L-Fucose [periplasm] + H+ [periplasm] <=> L-Fucose [cytosol] + H+ [cytosol] | several | - | fucP | -
FUMt2_2pp: Fumarate transport via proton symport (2 H) (periplasm) | Fumarate [periplasm] + 2 H+ [periplasm] => Fumarate [cytosol] + 2 H+ [cytosol] | several | - | dctA | -
FUMt2_3pp: Fumarate transport via proton symport (3 H) (periplasm) | Fumarate [periplasm] + 3 H+ [periplasm] => Fumarate [cytosol] + 3 H+ [cytosol] | several | - | dcuA or dcuB or dcuC | -
G3PCabcpp: Sn-glycerol-3-phosphocholine transport via ABC system (periplasm) | ATP [cytosol] + H2O [cytosol] + Sn-Glycero-3-phosphocholine [periplasm] => ADP [cytosol] + Sn-Glycero-3-phosphocholine [cytosol] + H+ [cytosol] + Phosphate [cytosol] | several | - | ugpA and ugpB and ugpC and ugpE | -
G3PEabcpp: Sn-glycerol-3-phosphoethanolamine transport via ABC system (periplasm) | ATP [cytosol] + H2O [cytosol] + Sn-Glycero-3-phosphoethanolamine [periplasm] => ADP [cytosol] + Sn-Glycero-3-phosphoethanolamine [cytosol] + H+ [cytosol] + Phosphate [cytosol] | several | - | ugpA and ugpB and ugpC and ugpE | -
G3PGabcpp: Sn-glycerol-3-phosphoglycerol transport via ABC system (periplasm) | ATP [cytosol] + H2O [cytosol] + Glycerophosphoglycerol [periplasm] => ADP [cytosol] + Glycerophosphoglycerol [cytosol] + H+ [cytosol] + Phosphate [cytosol] | several | - | ugpA and ugpB and ugpC and ugpE | -
G3PIabcpp: Sn-glycerol-3-phosphoethanolamine transport via ABC system (periplasm) | ATP [cytosol] + H2O [cytosol] + Sn-Glycero-3-phospho-1-inositol [periplasm] => ADP [cytosol] + Sn-Glycero-3-phospho-1-inositol [cytosol] + H+ [cytosol] + Phosphate [cytosol] | several | - | ugpA and ugpB and ugpC and ugpE | -
G3PSabcpp: Sn-glycerol-3-phosphoserine transport via ABC system (periplasm) | ATP [cytosol] + H2O [cytosol] + Glycerophosphoserine [periplasm] => ADP [cytosol] + Glycerophosphoserine [cytosol] + H+ [cytosol] + Phosphate [cytosol] | several | - | ugpA and ugpB and ugpC and ugpE | -
G6Pt6_2pp: Glucose-6-phosphate transport via phosphate antiport (periplasm) | 2 Phosphate [cytosol] + D-Glucose 6-phosphate [periplasm] => D-Glucose 6-phosphate [cytosol] + 2 Phosphate [periplasm] | several | - | uhpT | -
GALCTNLt2pp: L-galactonate transport via proton symport (periplasm) | L-Galactonate [periplasm] + H+ [periplasm] => L-Galactonate [cytosol] + H+ [cytosol] | several | - | lgoT | -
GALCTNt2pp: D-galactonate transport via proton symport (periplasm) | D-Galactonate [periplasm] + H+ [periplasm] => D-Galactonate [cytosol] + H+ [cytosol] | several | - | dgoT | -
GALCTt2rpp: D-galactarte transport via proton symport, reversible (periplasm) | D-Galactarate [periplasm] + H+ [periplasm] <=> D-Galactarate [cytosol] + H+ [cytosol] | several | - | gudP or garP | -
GALTptspp: Galactitol transport via PEP:Pyr PTS (periplasm) | Phosphoenolpyruvate [cytosol] + Galactitol [periplasm] => Galactitol 1-phosphate [cytosol] + Pyruvate [cytosol] | several | - | gatA and gatB and gatC and ptsH and ptsI | -
GALURt2rpp: D-galacturonate transport via proton symport, reversible (periplasm) | D-Galacturonate [periplasm] + H+ [periplasm] <=> D-Galacturonate [cytosol] + H+ [cytosol] | several | - | exuT | -
GALabcpp: D-galactose transport via ABC system (periplasm) | ATP [cytosol] + H2O [cytosol] + D-Galactose [periplasm] => ADP [cytosol] + D-Galactose [cytosol] + H+ [cytosol] + Phosphate [cytosol] | several | 3.6.3.17 | (mglA and mglB and mglC) or (yjfF and ytfQ and ytfR and ytfT) | -
GALt2pp: D-galactose transport in via proton symport (periplasm) | D-Galactose [periplasm] + H+ [periplasm] => D-Galactose [cytosol] + H+ [cytosol] | several | - | galP | -
GAM6Pt6_2pp: D-Glucosamine 6-phosphate transport via phosphate antiport (periplasm) | 2 Phosphate [cytosol] + D-Glucosamine 6-phosphate [periplasm] => D-Glucosamine 6-phosphate [cytosol] + 2 Phosphate [periplasm] | several | - | uhpT | -
GAMptspp: D-glucosamine transport via PEP:Pyr PTS (periplasm) | Phosphoenolpyruvate [cytosol] + D-Glucosamine [periplasm] => D-Glucosamine 6-phosphate [cytosol] + Pyruvate [cytosol] | several | - | manX and manY and manZ and ptsH and ptsI | -
GLCNt2rpp: D-gluconate transport via proton symport, reversible (periplasm) | D-Gluconate [periplasm] + H+ [periplasm] <=> D-Gluconate [cytosol] + H+ [cytosol] | several | - | gntP or gntU or gntT or idnT | -
GLCRt2rpp: D-glucarate transport via proton symport, reversible (periplasm) | D-Glucarate [periplasm] + H+ [periplasm] <=> D-Glucarate [cytosol] + H+ [cytosol] | several | - | garP or gudP | -
GLCURt2rpp: D-glucuronate transport via proton symport, reversible (periplasm) | D-Glucuronate [periplasm] + H+ [periplasm] <=> D-Glucuronate [cytosol] + H+ [cytosol] | several | - | kdgT or exuT | -
GLCabcpp: D-glucose transport via ABC system (periplasm) | ATP [cytosol] + H2O [cytosol] + D-Glucose [periplasm] => ADP [cytosol] + D-Glucose [cytosol] + H+ [cytosol] + Phosphate [cytosol] | several | 3.6.3.17 | mglA and mglB and mglC | -
GLCptspp: D-glucose transport via PEP:Pyr PTS (periplasm) | Phosphoenolpyruvate [cytosol] + D-Glucose [periplasm] => D-Glucose 6-phosphate [cytosol] + Pyruvate [cytosol] | several | - | (crr and malX and ptsH and ptsI) or (crr and ptsG and ptsH and ptsI) or (manX and manY and manZ and ptsH and ptsI) | -
GLCt2pp: D-glucose transport in via proton symport (periplasm) | D-Glucose [periplasm] + H+ [periplasm] => D-Glucose [cytosol] + H+ [cytosol] | several | - | galP | -
GLNabcpp: L-glutamine transport via ABC system (periplasm) | ATP [cytosol] + H2O [cytosol] + L-Glutamine [periplasm] => ADP [cytosol] + L-Glutamine [cytosol] + H+ [cytosol] + Phosphate [cytosol] | several | 3.6.3.21 | glnH and glnP and glnQ | -
GLUabcpp: L-glutamate transport via ABC system (periplasm) | ATP [cytosol] + H2O [cytosol] + L-Glutamate [periplasm] => ADP [cytosol] + L-Glutamate [cytosol] + H+ [cytosol] + Phosphate [cytosol] | several | 3.6.3.21 | gltI and gltJ and gltK and gltL | -
GLUABUTt7pp: 4-aminobutyrate/glutamate antiport (periplasm) | 4-Aminobutanoate [cytosol] + L-Glutamate [periplasm] <=> L-Glutamate [cytosol] + 4-Aminobutanoate [periplasm] | several | - | gadC | -
ABUTt2pp: 4-aminobutyrate transport in via proton symport (periplasm) | 4-Aminobutanoate [periplasm] + H+ [periplasm] => 4-Aminobutanoate [cytosol] + H+ [cytosol] | several | - | gabP | -
GLUt2rpp: L-glutamate transport via proton symport, reversible (periplasm) | L-Glutamate [periplasm] + H+ [periplasm] <=> L-Glutamate [cytosol] + H+ [cytosol] | several | - | gltP | -
GLUt4pp: Na+/glutamate symport (periplasm) | L-Glutamate [periplasm] + Sodium [periplasm] => L-Glutamate [cytosol] + Sodium [cytosol] | several | - | gltS | -
GLYALDtpp: Glyceraldehyde facilitated diffusion (periplasm) | D-Glyceraldehyde [periplasm] <=> D-Glyceraldehyde [cytosol] | several | - | glpF | -
GLYBabcpp: Glycine betaine transport via ABC system (periplasm) | ATP [cytosol] + H2O [cytosol] + Glycine betaine [periplasm] => ADP [cytosol] + Glycine betaine [cytosol] + H+ [cytosol] + Phosphate [cytosol] | several | - | yehW and yehX and yehY and osmF | -
GLYBt2pp: Glycine betaine transport via proton symport (periplasm) | Glycine betaine [periplasm] + H+ [periplasm] => Glycine betaine [cytosol] + H+ [cytosol] | several | - | yeaV or proP | -
GLYC2Pabcpp: Sn-Glycerol 2-phosphate transport via ABC system (periplasm) | ATP [cytosol] + H2O [cytosol] + Glycerol 2-phosphate [periplasm] => ADP [cytosol] + Glycerol 2-phosphate [cytosol] + H+ [cytosol] + Phosphate [cytosol] | several | - | ugpA and ugpB and ugpC and ugpE | -
GLYC3Pabcpp: Sn-Glycerol 3-phosphate transport via ABC system (periplasm) | ATP [cytosol] + H2O [cytosol] + Glycerol 3-phosphate [periplasm] => ADP [cytosol] + Glycerol 3-phosphate [cytosol] + H+ [cytosol] + Phosphate [cytosol] | several | 3.6.3.20 | ugpA and ugpB and ugpC and ugpE | -
GLYC3Pt6pp: Glycerol-3-phosphate : phosphate antiporter (periplasm) | Phosphate [cytosol] + Glycerol 3-phosphate [periplasm] => Glycerol 3-phosphate [cytosol] + Phosphate [periplasm] | several | - | glpT | -
GLYCAt2rpp: D-glycerate transport via proton symport, reversible (periplasm) | (R)-Glycerate [periplasm] + H+ [periplasm] <=> (R)-Glycerate [cytosol] + H+ [cytosol] | several | - | gudP or garP | -
GLYCLTt2rpp: Glycolate transport via proton symport, reversible (periplasm) | Glycolate [periplasm] + H+ [periplasm] <=> Glycolate [cytosol] + H+ [cytosol] | several | - | lldP or glcA | -
GLYCLTt4pp: Glycolate transport via sodium symport (periplasm) | Glycolate [periplasm] + Sodium [periplasm] => Glycolate [cytosol] + Sodium [cytosol] | several | - | actP | -
GLYCtpp: Glycerol transport via channel (periplasm) | Glycerol [cytosol] <=> Glycerol [periplasm] | several | - | glpF (can also be spontaneous) | -
GLYt2pp_copy1: Glycine transport in via proton symport (periplasm) | Glycine [periplasm] + H+ [periplasm] => Glycine [cytosol] + H+ [cytosol] | several | - | cycA or yeaV | -
GLYt2pp_copy2: Glycine transport in via proton symport (periplasm) | Glycine [periplasm] + H+ [periplasm] <=> Glycine [cytosol] + H+ [cytosol] | several | - | - | -
GLYt4pp: Glycine transport in via sodium symport (periplasm) | Glycine [periplasm] + Sodium [periplasm] => Glycine [cytosol] + Sodium [cytosol] | several | - | yaaJ | -
GSNt2pp: Guanosine transport in via proton symport (periplasm) | Guanosine [periplasm] + H+ [periplasm] => Guanosine [cytosol] + H+ [cytosol] | several | - | nupG | -
GUAt2pp: Guanine transport in via proton symport (periplasm) | Guanine [periplasm] + H+ [periplasm] => Guanine [cytosol] + H+ [cytosol] | several | - | xanP | -
GUAtpp: Guanine transport via diffusion (periplasm) | Guanine [periplasm] <=> Guanine [cytosol] | several | - | - | -
H2Otpp: H2O transport via diffusion (periplasm) | H2O [periplasm] <=> H2O [cytosol] | several | - | aqpZ (can also be spontaneous) | -
H2St1pp: H2s transport (periplasm) | Hydrogen sulfide [cytosol] => Hydrogen sulfide [periplasm] | several | - | none (spontaneous) | -
H2tpp: Hydrogen transport diffusion (periplasm) | H2 [periplasm] <=> H2 [cytosol] | several | - | none (spontaneous) | -
HCINNMt2rpp: 3-hydroxycinnamic acid transport via proton symport, reversible (periplasm) | 3-hydroxycinnamic acid [periplasm] + H+ [periplasm] <=> 3-hydroxycinnamic acid [cytosol] + H+ [cytosol] | several | - | mhpT | -
HEXt2rpp: Hexanoate transport via proton symport, reversible (periplasm) | H+ [periplasm] + Hexanoate (n-C6:0) [periplasm] <=> H+ [cytosol] + Hexanoate (n-C6:0) [cytosol] | several | - | atoE | -
HISabcpp: L-histidine transport via ABC system (periplasm) | ATP [cytosol] + H2O [cytosol] + L-Histidine [periplasm] => ADP [cytosol] + H+ [cytosol] + L-Histidine [cytosol] + Phosphate [cytosol] | several | 3.6.3.21 | hisJ and hisM and hisP and hisQ | -
HISt2rpp: L-histidine reversible transport via proton symport (periplasm) | H+ [periplasm] + L-Histidine [periplasm] <=> H+ [cytosol] + L-Histidine [cytosol] | several | - | aroP | -
HOMt2pp: L-homoserineserine efflux via proton symport | L-Homoserine [cytosol] + H+ [periplasm] => H+ [cytosol] + L-Homoserine [periplasm] | several | - | rhtA or rhtB | -
HPPPNt2rpp: 3-(3-hydroxyphenyl)propionate transport via proton symport, reversible (periplasm) | 3-(3-hydroxy-phenyl)propionate [periplasm] + H+ [periplasm] <=> 3-(3-hydroxy-phenyl)propionate [cytosol] + H+ [cytosol] | several | - | mhpT | -
HYXNtpp: Hypoxanthine transport (periplasm) | Hypoxanthine [periplasm] <=> Hypoxanthine [cytosol] | several | - | - | -
IDONt2rpp: L-idonate transport via proton symport, reversible (periplasm) | H+ [periplasm] + L-Idonate [periplasm] <=> H+ [cytosol] + L-Idonate [cytosol] | several | 3.6.3 | idnT | -
ILEabcpp: L-isoleucine transport via ABC system (periplasm) | ATP [cytosol] + H2O [cytosol] + L-Isoleucine [periplasm] => ADP [cytosol] + H+ [cytosol] + L-Isoleucine [cytosol] + Phosphate [cytosol] | several | - | livF and livG and livH and livJ and livM | -